Unassigned in Staphylococcus aureus subsp aureus 21345
Subsystem of AGORA2 Staphylococcus aureus subsp aureus 21345, a genome-scale metabolic model of Staphylococcus aureus subsp aureus 21345, version 2.01. It holds 5 reactions and 4 genes.

reaction | equation | compartment | EC | gene rule | PMID
r0318i: Propanoate:CoA ligase (AMP-forming) irreversible | ATP + proton + Propionate -> Propinol adenylate + Diphosphate | cytosol | - | SA21345_RS10280 | -
r0220: Propinol Adenylate:Coa Ligase (AMP-Forming) Ec:6.2.1.17 Ec:6.2.1.1 | Propinol adenylate + Coenzyme A <-> AMP + proton + Propanoyl-CoA | cytosol | 6.2.1.17 | SA21345_RS10280 | -
r0339: ATP:(R)-Glycerate 3-Phosphotransferase Ec:2.7.1.31 | ATP + D-glycerate -> 3-Phospho-D-glycerate + ADP + proton | cytosol | 2.7.1.31 | SA21345_RS15295 or SA21345_RS09065 | -
r0422: Isocitrate:NADP+ Oxidoreductase (Decarboxylating) Ec:1.1.1.42 | Isocitrate + Nicotinamide adenine dinucleotide phosphate <-> oxalatosuccinate(3-) + proton + Nicotinamide adenine dinucleotide phosphate - reduced | cytosol | 1.1.1.42 | SA21345_RS10095 | -
r0082: Oxalosuccinate:NADP+ Oxidoreductase (Decarboxylating) Ec:1.1.1.42 | oxalatosuccinate(3-) + proton -> 2-Oxoglutarate + Carbon dioxide | cytosol | 1.1.1.42 | SA21345_RS10095 | -

Genes: SA21345_RS10095, SA21345_RS10280, SA21345_RS15295, SA21345_RS09065